One subsystem of bin_067 (David-Lee86/min-com-choc), a genome-scale metabolic model of an organism or community that the file does not name: 7 reactions and 12 genes.

- 2 acetyl-CoA <-> acetoacetyl-CoA + CoA in the cytosol. Acetyl-CoA:acetyl-CoA C-acetyltransferase, encoded by (bin_067_contig28_7978_9171_+) or (bin_067_contig28_7416_7772_+).
- acetoacetyl-CoA + H2O + acetyl-CoA -> H+ + CoA + (S)-3-hydroxy-3-methylglutaryl-CoA in the cytosol. (S)-3-Hydroxy-3-methylglutaryl-CoA acetoacetyl-CoA-lyase, encoded by (bin_067_contig4_219392_220018_+) or (bin_067_contig4_220105_220554_+).
- 2 H+ + 2 NADPH + (S)-3-hydroxy-3-methylglutaryl-CoA -> 2 NADP+ + CoA + (R)-mevalonate in the cytosol. (R)-Mevalonate:NADP+ oxidoreductase (CoA acylating), encoded by bin_067_contig8_204859_205143_-.
- (R)-mevalonate + ATP -> H+ + (R)-5-phosphomevalonate + ADP in the cytosol. ATP:(R)-mevalonate 5-phosphotransferase, encoded by bin_067_contig4_428296_429264_+.
- (R)-5-phosphomevalonate + ATP -> (R)-mevalonate diphosphate + ADP in the cytosol. ATP:(R)-5-phosphomevalonate phosphotransferase, encoded by (bin_067_contig4_430257_430841_+) or (bin_067_contig4_430877_431299_+).
- (R)-mevalonate diphosphate + ATP -> 3-methylbut-3-en-1-yl diphosphate + CO2 + ADP + phosphate in the cytosol. ATP:(R)-5-diphosphomevalonate carboxy-lyase (dehydrating), encoded by (bin_067_contig4_429320_429598_+) or (bin_067_contig4_429784_430230_+).
- 3-methylbut-3-en-1-yl diphosphate <-> prenyl diphosphate in the cytosol. Isopentenyl-diphosphate delta3-delta2-isomerase, encoded by (bin_067_contig4_431358_431828_+) or (bin_067_contig4_432219_432389_+).

Genes: bin_067_contig4_219392_220018_+, bin_067_contig4_220105_220554_+, bin_067_contig4_431358_431828_+, bin_067_contig4_432219_432389_+, bin_067_contig4_430257_430841_+, bin_067_contig4_430877_431299_+, bin_067_contig4_429320_429598_+, bin_067_contig4_429784_430230_+, bin_067_contig4_428296_429264_+, bin_067_contig8_204859_205143_-, bin_067_contig28_7978_9171_+, bin_067_contig28_7416_7772_+

Subsystem: mevalonate pathway I